RECON1 (escher/escher.github.io): Steroid biosynthesis
Organism: Homo sapiens
7 reactions and 8 genes.
The model file names no subsystems; reactions are grouped by the subsystem or pathway that their identifiers have in BiGG, VMH, KEGG or MetaCyc, so a group may be only a fragment of its pathway.

reaction | equation | compartment | EC | gene rule | PMID
C-14 sterol reductase | 4,4-dimethylcholesta-8,14,24-trienol + H+ + NADPH -> 4,4-dimethylzymosterol + NADP+ | endoplasmic reticulum | - | TM7SF2 | -
Hydroxymethylglutaryl CoA reductase (ir) | Hydroxymethylglutaryl-CoA + 2 H+ + 2 NADPH -> (R)-Mevalonate + CoA + 2 NADP+ | peroxisome | 1.1.1.34 | HMGCR | -
mevalonate kinase (atp) | (R)-Mevalonate + ATP -> (R)-5-Phosphomevalonate + ADP + H+ | peroxisome | 2.7.1.36 | MVK | -
phosphomevalonate kinase | (R)-5-Phosphomevalonate + ATP -> (R)-5-Diphosphomevalonate + ADP | peroxisome | 2.7.4.2 | PMVK | -
diphosphomevalonate decarboxylase | (R)-5-Diphosphomevalonate + ATP -> Phosphate + CO2 + ADP + Isopentenyl diphosphate | peroxisome | 4.1.1.33 | MVD | -
isopentenyl-diphosphate D-isomerase | Isopentenyl diphosphate <-> Dimethylallyl diphosphate | peroxisome | 5.3.3.2 | IDI1 or IDI2 | -
lanosterol synthase | (S)-Squalene-2,3-epoxide -> Lanosterol | endoplasmic reticulum | 5.4.99.7 | LSS | -